# Cardiolipin Biosynthesis CL(14:0/14:0/22:6(4Z,7Z,10Z,13Z,16Z,19Z)/18:2(9Z,12Z)) (SMP0273516)

Organism: Mus musculus
Category: Metabolite Pathway / Metabolic

## Summary
Cardiolipin (CL) is an important component of the inner mitochondrial membrane where it constitutes about 20% of the total lipid composition. It is essential for the optimal function of numerous enzymes that are involved in mitochondrial energy metabolism (Wikipedia). Cardiolipin biosynthesis occurs mainly in the mitochondria, but there also exists an alternative synthesis route for CDP-diacylglycerol that takes place in the endoplasmic reticulum. This second route may supplement this pathway. All membrane-localized enzymes are coloured dark green in the image. First, dihydroxyacetone phosphate (or glycerone phosphate) from glycolysis is used by the cytosolic enzyme glycerol-3-phosphate dehydrogenase [NAD(+)] to synthesize sn-glycerol 3-phosphate. Second, the mitochondrial outer membrane enzyme glycerol-3-phosphate acyltransferase esterifies an acyl-group to the sn-1 position of sn-glycerol 3-phosphate to form 1-acyl-sn-glycerol 3-phosphate (lysophosphatidic acid or LPA). Third, the enzyme 1-acyl-sn-glycerol-3-phosphate acyltransferase converts LPA into phosphatidic acid (PA or 1,2-diacyl-sn-glycerol 3-phosphate) by esterifying an acyl-group to the sn-2 position of the glycerol backbone. PA is then transferred to the inner mitochondrial membrane to continue cardiolipin synthesis. Fourth, magnesium-dependent phosphatidate cytidylyltransferase catalyzes the conversion of PA into CDP-diacylglycerol. Fifth, CDP-diacylglycerol--glycerol-3-phosphate 3-phosphatidyltransferase synthesizes phosphatidylglycerophosphate (PGP). Sixth, phosphatidylglycerophosphatase and protein-tyrosine phosphatase dephosphorylates PGP to form phosphatidylglycerol (PG). Last, cardiolipin synthase catalyzes the synthesis of cardiolipin by transferring a phosphatidyl group from a second CDP-diacylglycerol to PG. It requires a divalent metal cation cofactor.

## References
PMID 3027100, PMID 3755721, PMID 3015943, PMID 1721057, PMID 16682971, PMID 16141072